lane122s000545_shovill (franciscozorrilla/soil_auxo): Reactions with no subsystem
Organism: an organism or community that the file does not name
4 reactions and 2 genes.

reaction | equation | compartment | EC | gene rule | PMID
DHNAOT_1: 1 4 dihydroxy 2 naphthoate octaprenyltransferase | 1,4-Dihydroxy-2-naphthoate + NAD+ + All-trans-Octaprenyl diphosphate -> 2-Demethylmenaquinone 8 + CO2 + NADH + Diphosphate | cytosol | - | - | -
FLDR: Flavodoxin reductase (NADPH) | Flavodoxin (oxidized) - obsolete + H+ + NADPH -> Flavodoxin (reduced) - obsolete + NADP+ | cytosol | 1.19.1.1 | contig00003_556 or contig00003_558 | -
MTAM_1 | 5-Formyltetrahydrofolate + H+ <-> H2O + 5,10-Methenyltetrahydrofolate | cytosol | - | - | -
Growth: Biomass reaction | 0.000223 10-Formyltetrahydrofolate + 0.513689 L-Alanine + 0.000223 S-Adenosyl-L-methionine + 0.295792 L-Arginine + 0.241055 L-Asparagine + 0.241055 L-Aspartate + 54.1248 ATP + 0.005205 Calcium + 0.005205 Chloride + 0.000576 CoA + 0.0001 Co2+ + 0.133508 CTP + 0.000709 Copper + 0.09158 L-Cysteine + 0.026166 DATP + 0.027017 DCTP + 0.027017 DGTP + 0.026166 DTTP + 0.000223 FAD + 0.006715 Fe2+ + 0.007808 Iron (Fe3+) + 0.26316 L-Glutamine + 0.26316 L-Glutamate + 0.612638 Glycine + 0.215096 GTP + 48.6015 H2O + 0.094738 L-Histidine + 0.290529 L-Isoleucine + 0.195193 Potassium + 0.450531 L-Leucine + 0.343161 L-Lysine + 0.153686 L-Methionine + 0.008675 Magnesium + 0.000223 5,10-Methylenetetrahydrofolate + 0.000691 Manganese + 0.0001 Menaquinol 8 + 0.001831 NAD+ + 0.000447 NADP+ + 0.185265 L-Phenylalanine + 0.221055 L-Proline + 0.000223 Pyridoxal 5'-phosphate + 0.000223 Riboflavin C17H20N4O6 + 0.215792 L-Serine + 0.004338 Sulfate + 0.000223 5,6,7,8-Tetrahydrofolate + 0.000223 Thiamine diphosphate + 0.253687 L-Threonine + 0.056843 L-Tryptophan + 0.137896 L-Tyrosine + 0.1 Undecaprenyl-diphospho-N-acetylmuramoyl-(N-acetylglucosamine)-L-ala-D-glu-meso-2,6-diaminopimeloyl-D-ala-D-ala + 0.144104 UTP + 0.423162 L-Valine + 0.000341 Zinc -> 53.95 ADP + 53.95 H+ + 53.9457 Phosphate + 0.773903 Diphosphate | cytosol | - | - | -